unknown_taxon_SEED_model (freiburgermsu/CommScores): Starch and sucrose metabolism
Organism: an organism or community that the file does not name
9 reactions and 15 genes.
The model file names no subsystems; reactions are grouped by the subsystem or pathway that their identifiers have in BiGG, VMH, KEGG or MetaCyc, so a group may be only a fragment of its pathway.

- H2O + Maltose → 2 D-Glucose in the cytosol. maltose glucohydrolase (EC 3.2.1.20), encoded by PAg3_S12_assembly.RAST.CDS.2774 or PAg3_S12_assembly.RAST.CDS.2774_mRNA.
- Maltose + Maltotetraose ⇌ D-Glucose + Maltopentaose in the cytosol. Amylomaltase (maltotetraose) (EC 2.4.1.25, 2.4.1.8, 3.2.1.20), encoded by PAg3_S12_assembly.RAST.CDS.1863 or PAg3_S12_assembly.RAST.CDS.1863_mRNA or PAg3_S12_assembly.RAST.CDS.3464 or PAg3_S12_assembly.RAST.CDS.3464_mRNA.
- Maltose + Maltopentaose ⇌ D-Glucose + Maltohexaose in the cytosol. Amylomaltase (maltopentaose) (EC 2.4.1.25, 2.4.1.8, 3.2.1.20), encoded by PAg3_S12_assembly.RAST.CDS.1863 or PAg3_S12_assembly.RAST.CDS.1863_mRNA or PAg3_S12_assembly.RAST.CDS.3464 or PAg3_S12_assembly.RAST.CDS.3464_mRNA.
- Maltose + Amylotriose ⇌ D-Glucose + Maltotetraose in the cytosol. Amylomaltase (maltotriose) (EC 2.4.1.25, 2.4.1.8, 3.2.1.20), encoded by PAg3_S12_assembly.RAST.CDS.1863 or PAg3_S12_assembly.RAST.CDS.1863_mRNA or PAg3_S12_assembly.RAST.CDS.3464 or PAg3_S12_assembly.RAST.CDS.3464_mRNA.
- H2O + TRHL ⇌ 2 D-Glucose in the cytosol. alpha,alpha-Trehalose glucohydrolase (EC 3.2.1.28), encoded by (PAg3_S12_assembly.RAST.CDS.2284 or PAg3_S12_assembly.RAST.CDS.2743) or PAg3_S12_assembly.RAST.CDS.2743 or PAg3_S12_assembly.RAST.CDS.2284.
- ATP + Glucose-1-phosphate → PPi + ADPglucose in the cytosol. ATP alpha D glucose 1 phosphate adenylyltransferase (EC 2.7.7.27), encoded by PAg3_S12_assembly.RAST.CDS.3446 or PAg3_S12_assembly.RAST.CDS.3446_mRNA.
- H2O + Trehalose 6-phosphate → Phosphate + TRHL in the cytosol. Trehalose-6-phosphate phosphohydrolase (EC 3.1.3.12), encoded by PAg3_S12_assembly.RAST.CDS.148 or PAg3_S12_assembly.RAST.CDS.148_mRNA.
- H2O + CELB → 2 D-Glucose in the cytosol. cellobiose glucohydrolase (EC 3.2.1.21, 3.2.1.74), encoded by (PAg3_S12_assembly.RAST.CDS.2653 or PAg3_S12_assembly.RAST.CDS.2653_mRNA) or PAg3_S12_assembly.RAST.CDS.1950.
- UDP + 6-Phosphosucrose → UDP-glucose + D-fructose-6-phosphate in the cytosol. UDPglucose:D-fructose-6-phosphate 2-alpha-D-glucosyltransferase (EC 2.4.1.14), encoded by unknown gene.

Genes: PAg3_S12_assembly.RAST.CDS.2774, PAg3_S12_assembly.RAST.CDS.2774_mRNA, PAg3_S12_assembly.RAST.CDS.1863, PAg3_S12_assembly.RAST.CDS.1863_mRNA, PAg3_S12_assembly.RAST.CDS.3464, PAg3_S12_assembly.RAST.CDS.3464_mRNA, PAg3_S12_assembly.RAST.CDS.3446, PAg3_S12_assembly.RAST.CDS.3446_mRNA, PAg3_S12_assembly.RAST.CDS.148, PAg3_S12_assembly.RAST.CDS.148_mRNA, PAg3_S12_assembly.RAST.CDS.2653, PAg3_S12_assembly.RAST.CDS.2653_mRNA, PAg3_S12_assembly.RAST.CDS.1950, PAg3_S12_assembly.RAST.CDS.2284, PAg3_S12_assembly.RAST.CDS.2743